KBase model GCF_000196255.1: Reactions with no subsystem (part 1 of 2)
Organism: Photobacterium profundum SS9
226 reactions and 213 genes.

reaction | equation | compartment | EC | gene rule | PMID
FACOAL160(ISO) | ATP + CoA + fa6 → PPi + AMP + fa6coa | cytosol | 6.2.1.3 | PBPR_RS06550 and PBPR_RS18400 and PBPR_RS05455 and PBPR_RS02180 and PBPR_RS20940 | -
isohexadecanoyl-1-acylglycerol-3-phosphate O-acyltransferase | fa6coa + 1-isohexadecanoyl-sn-glycerol 3-phosphate → CoA + H+ + 1,2-diisohexadecanoyl-sn-glycerol 3-phosphate | cytosol | 2.3.1.51 | PBPR_RS02400 and PBPR_RS25975 | -
isohexadecanoyl-phosphatidate cytidylyltransferase | CTP + 1,2-diisohexadecanoyl-sn-glycerol 3-phosphate ⇌ PPi + H+ + CDP-1,2-diisohexadecanoylglycerol | cytosol | 2.7.7.41 | PBPR_RS15075 | -
isohexadecanoyl-CDPdiacylglycerol-serine O-phosphatidyltransferase | L-Serine + CDP-1,2-diisohexadecanoylglycerol → CMP + 2 H+ + Diisohexadecanoylphosphatidylserine | cytosol | 2.7.8.8 | PBPR_RS17490 | -
isohexadecanoyl-phosphatidylserine decarboxylase | 2 H+ + Diisohexadecanoylphosphatidylserine ⇌ CO2 + Diisohexadecanoylphosphatidylethanolamine | cytosol | 4.1.1.65 | PBPR_RS17120 | -
isohexadecanoyl-CDPdiacylglycerol:sn-glycerol-3-phosphate 3-phosphatidyltransferase | Glycerol-3-phosphate + CDP-1,2-diisohexadecanoylglycerol ⇌ CMP + Diisohexadecanoylphosphatidylglycerophosphate | cytosol | 2.7.8.5 | PBPR_RS11340 | -
isohexadecanoyl-Phosphatidylglycerophosphate phosphohydrolase | H2O + Diisohexadecanoylphosphatidylglycerophosphate → Phosphate + H+ + Diisohexadecanoylphosphatidylglycerol | cytosol | 3.1.3.27 | PBPR_RS04065 or PBPR_RS09655 | -
isohexadecanoyl-cardiolipin synthase | 2 Diisohexadecanoylphosphatidylglycerol ⇌ Glycerol + Isohexadecanoylcardiolipin (B. subtilis) | cytosol | - | PBPR_RS12785 and PBPR_RS23580 | -
stearoyl-cardiolipin synthase | 2 Phosphatidylglycerol dioctadecanoyl ⇌ Glycerol + Stearoylcardiolipin (B. subtilis) | cytosol | - | PBPR_RS12785 and PBPR_RS23580 | -
isoheptadecanoyl-cardiolipin synthase | 2 Diisoheptadecanoylphosphatidylglycerol ⇌ Glycerol + Isoheptadecanoylcardiolipin (B. subtilis) | cytosol | - | PBPR_RS12785 and PBPR_RS23580 | -
anteisoheptadecanoyl-cardiolipin synthase | 2 Dianteisoheptadecanoylphosphatidylglycerol ⇌ Glycerol + Anteisoheptadecanoylcardiolipin (B. subtilis) | cytosol | - | PBPR_RS12785 and PBPR_RS23580 | -
myristoyl-cardiolipin synthase | 2 Phosphatidylglycerol ditetradecanoyl ⇌ Glycerol + Myristoylcardiolipin (B. subtilis) | cytosol | - | PBPR_RS12785 and PBPR_RS23580 | -
isopentadecanoyl-cardiolipin synthase | 2 Diisopentadecanoylphosphatidylglycerol ⇌ Glycerol + Isopentadecanoylcardiolipin (B. subtilis) | cytosol | - | PBPR_RS12785 and PBPR_RS23580 | -
palmitoyl-cardiolipin synthase | 2 Phosphatidylglycerol dihexadecanoyl ⇌ Glycerol + Palmitoylcardiolipin (B. subtilis) | cytosol | - | PBPR_RS12785 and PBPR_RS23580 | -
isotetradecanoyl-cardiolipin synthase | 2 Diisotetradecanoylphosphatidylglycerol ⇌ Glycerol + Isotetradecanoylcardiolipin (B. subtilis) | cytosol | - | PBPR_RS12785 and PBPR_RS23580 | -
anteisopentadecanoyl-cardiolipin synthase | 2 Dianteisopentadecanoylphosphatidylglycerol ⇌ Glycerol + Anteisopentadecanoylcardiolipin (B. subtilis) | cytosol | - | PBPR_RS12785 and PBPR_RS23580 | -
GramNegativeBiomass auto biomass | 35.5403 H2O + 40.1102 ATP + 0.00309647 NAD + 0.00309647 NADP + 0.00309647 CoA + 0.00309647 FAD + 0.00309647 Pyridoxal phosphate + 0.00309647 S-Adenosyl-L-methionine + 0.219088 L-Glutamate + 0.00309647 Heme + 0.00309647 Mn2+ + 0.50987 Glycine + 0.00309647 Zn2+ + 0.427934 L-Alanine + 0.135407 GTP + 0.285438 L-Lysine + 0.200831 L-Aspartate + 0.00309647 GSH + 0.00309647 Sulfate + 0.246697 L-Arginine + 0.0841036 CTP + 0.219088 L-Glutamine + 0.179456 L-Serine + 0.00309647 TPP + 0.00309647 Cu2+ + 0.127801 L-Methionine + 0.0908319 UTP + 0.00309647 Ca2+ + 0.0472019 L-Tryptophan + 0.154519 L-Phenylalanine + 0.120677 L-Tyrosine + 0.0761465 L-Cysteine + 0.00309647 Tetrahydrofolate + 0.00309647 Cl- + 0.375389 L-Leucine + 0.0186817 dATP + 0.00309647 Putrescine + 0.0792636 L-Histidine + 0.184355 L-Proline + 0.200831 L-Asparagine + 0.00309647 Co2+ + 0.352233 L-Valine + 0.211073 L-Threonine + 0.00309647 Calomide + 0.00309647 10-Formyltetrahydrofolate + 0.00309647 K+ + 0.00309647 Riboflavin + 0.0133624 dGTP + 0.00309647 Mg + 0.00309647 Spermidine + 0.241799 L-Isoleucine + 0.00309647 5-Methyltetrahydrofolate + 0.0133624 dCTP + 0.0186817 TTP + 0.00309647 Siroheme + 0.0250106 Bactoprenyl diphosphate + 0.00309647 Fe2+ + 0.00309647 fe3 + 0.00309647 ACP + 0.00309647 2-Demethylmenaquinone 8 + 0.0250106 core oligosaccharide lipid A + 0.00309647 Menaquinone 8 + 0.010648 phosphatidylethanolamine dioctadecanoyl + 0.010648 Phosphatidylglycerol dioctadecanoyl + 0.00309647 Ubiquinone-8 + 0.0250106 Peptidoglycan polymer (n subunits) + 0.010648 Diisoheptadecanoylphosphatidylethanolamine + 0.010648 Dianteisoheptadecanoylphosphatidylethanolamine + 0.010648 Diisoheptadecanoylphosphatidylglycerol + 0.010648 Dianteisoheptadecanoylphosphatidylglycerol + 0.010648 Stearoylcardiolipin (B. subtilis) + 0.010648 Isoheptadecanoylcardiolipin (B. subtilis) + 0.010648 Anteisoheptadecanoylcardiolipin (B. subtilis) + Protein biosynthesis + DNA replication + RNA transcription → 40 ADP + 39.9969 Phosphate + 0.484606 PPi + 40 H+ + 0.00309647 Dimethylbenzimidazole + 0.00309647 Cobinamide + Biomass + 0.00309647 apo-ACP + 0.0250106 Peptidoglycan polymer (n-1 subunits) | cytosol | - | - | -
Peptidoglycan subunit synthesis | Undecaprenyl-diphospho-N-acetylmuramoyl--N-acetylglucosamine-L-ala-D-glu-meso-2-6-diaminopimeloyl-D-ala-D-ala + Peptidoglycan polymer (n-1 subunits) ⇌ Bactoprenyl diphosphate + Peptidoglycan polymer (n subunits) | cytosol | - | PBPR_RS16105 and PBPR_RS01400 and PBPR_RS21495 | -
isohexadecanoyl-Diacylglycerol kinase | ATP + 1,2-Diisohexadecanoyl-sn-glycerol ⇌ ADP + 1,2-diisohexadecanoyl-sn-glycerol 3-phosphate | cytosol | 2.7.1.107 | PBPR_RS19590 | -
isohexadecanoyl-glycerol-3-phosphate O-acyltransferase | Glycerol-3-phosphate + fa6coa → CoA + 1-isohexadecanoyl-sn-glycerol 3-phosphate | cytosol | 2.3.1.15 | PBPR_RS00840 or (PBPR_RS02240 and PBPR_RS06040) | -
14-methyl-pentadecanoyl-ACP:[acyl-carrier-protein] transferase | CoA + 2 H+ + 14-methyl-pentadecanoyl-ACP ⇌ fa6coa + ACP | cytosol | 2.3.1.0 | PBPR_RS06050 | -
[Acyl-carrier-protein] acetyltransferase | CoA + Myristoyl-ACP ⇌ Myristoyl-CoA + ACP | cytosol | - | PBPR_RS06050 | -
myristoyl-glycerol-3-phosphate O-acyltransferase | Glycerol-3-phosphate + Myristoyl-CoA → CoA + 1-tetradecanoyl-sn-glycerol 3-phosphate | cytosol | 2.3.1.15 | PBPR_RS00840 or (PBPR_RS02240 and PBPR_RS06040) | -
myristoyl-1-acylglycerol-3-phosphate O-acyltransferase | H+ + Myristoyl-CoA + 1-tetradecanoyl-sn-glycerol 3-phosphate → CoA + 1,2-ditetradecanoyl-sn-glycerol 3-phosphate | cytosol | 2.3.1.51 | PBPR_RS25975 and PBPR_RS02400 | -
stearyl-ACP:[acyl-carrier-protein] transferase | CoA + H+ + Octodecanoyl-ACP ⇌ strcoa + ACP | cytosol | 2.3.1.3 | PBPR_RS06050 | -
stearoyl-1-acylglycerol-3-phosphate O-acyltransferase | H+ + strcoa + 1-octadecanoyl-sn-glycerol 3-phosphate → CoA + 1,2-dioctadecanoyl-sn-glycerol 3-phosphate | cytosol | 2.3.1.51 | PBPR_RS02400 and PBPR_RS25975 | -
13-methyl-tetra-decanoyl-ACP:[acyl-carrier-protein] transferase | CoA + 2 H+ + 13-methyl-tetra-decanoyl-ACP ⇌ fa3coa + ACP | cytosol | 2.3.1.0 | PBPR_RS06050 | -
isopentadecanoyl-glycerol-3-phosphate O-acyltransferase | Glycerol-3-phosphate + fa3coa → CoA + 1-isopentadecanoyl-sn-glycerol 3-phosphate | cytosol | 2.3.1.15 | PBPR_RS00840 or (PBPR_RS02240 and PBPR_RS06040) | -
isopentadecanoyl-1-acylglycerol-3-phosphate O-acyltransferase | fa3coa + 1-isopentadecanoyl-sn-glycerol 3-phosphate → CoA + H+ + 1,2-diisopentadecanoyl-sn-glycerol 3-phosphate | cytosol | 2.3.1.51 | PBPR_RS25975 and PBPR_RS02400 | -
isopentadecanoyl-Diacylglycerol kinase | ATP + 1,2-Diisopentadecanoyl-sn-glycerol ⇌ ADP + 1,2-diisopentadecanoyl-sn-glycerol 3-phosphate | cytosol | 2.7.1.107 | PBPR_RS19590 | -
isopentadecanoyl-phosphatidate cytidylyltransferase | CTP + 1,2-diisopentadecanoyl-sn-glycerol 3-phosphate ⇌ PPi + H+ + CDP-1,2-diisopentadecanoylglycerol | cytosol | 2.7.7.41 | PBPR_RS15075 | -
isopentadecanoyl-CDPdiacylglycerol:sn-glycerol-3-phosphate 3-phosphatidyltransferase | Glycerol-3-phosphate + CDP-1,2-diisopentadecanoylglycerol ⇌ CMP + Diisopentadecanoylphosphatidylglycerophosphate | cytosol | 2.7.8.5 | PBPR_RS11340 | -
isopentadecanoyl-Phosphatidylglycerophosphate phosphohydrolase | H2O + Diisopentadecanoylphosphatidylglycerophosphate → Phosphate + H+ + Diisopentadecanoylphosphatidylglycerol | cytosol | 3.1.3.27 | PBPR_RS04065 or PBPR_RS09655 | -
isopentadecanoyl-CDPdiacylglycerol-serine O-phosphatidyltransferase | L-Serine + CDP-1,2-diisopentadecanoylglycerol → CMP + 2 H+ + Diisopentadecanoylphosphatidylserine | cytosol | 2.7.8.8 | PBPR_RS17490 | -
isopentadecanoyl-phosphatidylserine decarboxylase | 2 H+ + Diisopentadecanoylphosphatidylserine ⇌ CO2 + Diisopentadecanoylphosphatidylethanolamine | cytosol | 4.1.1.65 | PBPR_RS17120 | -
2-methylbutanoyl-CoA:[acyl-carrier-protein] transferase | 2-Methylbutyryl-CoA + ACP ⇌ CoA + H+ + 2-methylbutyryl-ACP | cytosol | 2.3.1.0 | PBPR_RS06050 | -
4-methyl-3-oxo-hexanoyl-ACP:malonyl-[acyl-carrier-protein] C-acyltransferase (decarboxylating) | Malonyl-acyl-carrierprotein- + 2-methylbutyryl-ACP → CO2 + ACP + 4-methyl-3-oxo-hexanoyl-ACP | cytosol | 2.3.1.0 | PBPR_RS06045 and PBPR_RS23515 and PBPR_RS06065 | -
2-methylpropionyl-CoA:[acyl-carrier-protein] transferase | Isobutyryl-CoA + ACP ⇌ CoA + H+ + isobutyryl-ACP | cytosol | 2.3.1.0 | PBPR_RS06050 | -
2-methylpropionyl-ACP:malonyl-[acyl-carrier-protein] C-acyltransferase (decarboxylating) | Malonyl-acyl-carrierprotein- + isobutyryl-ACP → CO2 + ACP + 4-methyl-3-oxo-pentanoyl-ACP | cytosol | 2.3.1.0 | PBPR_RS06045 and PBPR_RS23515 and PBPR_RS06065 | -
14-methyl-hexa-decanoyl-ACP:[acyl-carrier-protein] transferase | CoA + 2 H+ + 14-methyl-hexa-decanoyl-ACP ⇌ fa12coa + ACP | cytosol | 2.3.1.0 | PBPR_RS06050 | -
anteisoheptadecanoyl-1-acylglycerol-3-phosphate O-acyltransferase | fa12coa + 1-anteisoheptadecanoyl-sn-glycerol 3-phosphate → CoA + H+ + 1,2-dianteisoheptadecanoyl-sn-glycerol 3-phosphate | cytosol | 2.3.1.51 | PBPR_RS25975 and PBPR_RS02400 | -
anteisoheptadecanoyl-Diacylglycerol kinase | ATP + 1,2-Dianteisoheptadecanoyl-sn-glycerol ⇌ ADP + 1,2-dianteisoheptadecanoyl-sn-glycerol 3-phosphate | cytosol | 2.7.1.107 | PBPR_RS19590 | -
anteisoheptadecanoyl-phosphatidate cytidylyltransferase | CTP + 1,2-dianteisoheptadecanoyl-sn-glycerol 3-phosphate ⇌ PPi + H+ + CDP-1,2-dianteisoheptadecanoylglycerol | cytosol | 2.7.7.41 | PBPR_RS15075 | -
anteisoheptadecanoyl-CDPdiacylglycerol-serine O-phosphatidyltransferase | L-Serine + CDP-1,2-dianteisoheptadecanoylglycerol → CMP + 2 H+ + Dianteisoheptadecanoylphosphatidylserine | cytosol | 2.7.8.8 | PBPR_RS17490 | -
anteisoheptadecanoyl-phosphatidylserine decarboxylase | 2 H+ + Dianteisoheptadecanoylphosphatidylserine ⇌ CO2 + Dianteisoheptadecanoylphosphatidylethanolamine | cytosol | 4.1.1.65 | PBPR_RS17120 | -
anteisoheptadecanoyl-CDPdiacylglycerol:sn-glycerol-3-phosphate 3-phosphatidyltransferase | Glycerol-3-phosphate + CDP-1,2-dianteisoheptadecanoylglycerol ⇌ CMP + Dianteisoheptadecanoylphosphatidylglycerophosphate | cytosol | 2.7.8.5 | PBPR_RS11340 | -
anteisoheptadecanoyl-Phosphatidylglycerophosphate phosphohydrolase | H2O + Dianteisoheptadecanoylphosphatidylglycerophosphate → Phosphate + H+ + Dianteisoheptadecanoylphosphatidylglycerol | cytosol | 3.1.3.27 | PBPR_RS04065 or PBPR_RS09655 | -
anteisoheptadecanoyl-glycerol-3-phosphate O-acyltransferase | Glycerol-3-phosphate + fa12coa → CoA + 1-anteisoheptadecanoyl-sn-glycerol 3-phosphate | cytosol | 2.3.1.15 | PBPR_RS00840 or (PBPR_RS02240 and PBPR_RS06040) | -
12-methyl-tetra-decanoyl-ACP:[acyl-carrier-protein] transferase | CoA + 2 H+ + 12-methyl-tetra-decanoyl-ACP ⇌ fa4coa + ACP | cytosol | 2.3.1.0 | PBPR_RS06050 | -
anteisopentadecanoyl-glycerol-3-phosphate O-acyltransferase | Glycerol-3-phosphate + fa4coa → CoA + 1-anteisopentadecanoyl-sn-glycerol 3-phosphate | cytosol | 2.3.1.15 | PBPR_RS00840 or (PBPR_RS02240 and PBPR_RS06040) | -
anteisopentadecanoyl-1-acylglycerol-3-phosphate O-acyltransferase | fa4coa + 1-anteisopentadecanoyl-sn-glycerol 3-phosphate → CoA + H+ + 1,2-dianteisopentadecanoyl-sn-glycerol 3-phosphate | cytosol | 2.3.1.51 | PBPR_RS25975 and PBPR_RS02400 | -
anteisopentadecanoyl-phosphatidate cytidylyltransferase | CTP + 1,2-dianteisopentadecanoyl-sn-glycerol 3-phosphate ⇌ PPi + H+ + CDP-1,2-dianteisopentadecanoylglycerol | cytosol | 2.7.7.41 | PBPR_RS15075 | -
anteisopentadecanoyl-CDPdiacylglycerol-serine O-phosphatidyltransferase | L-Serine + CDP-1,2-dianteisopentadecanoylglycerol → CMP + 2 H+ + Dianteisopentadecanoylphosphatidylserine | cytosol | 2.7.8.8 | PBPR_RS17490 | -
anteisopentadecanoyl-phosphatidylserine decarboxylase | 2 H+ + Dianteisopentadecanoylphosphatidylserine ⇌ CO2 + Dianteisopentadecanoylphosphatidylethanolamine | cytosol | 4.1.1.65 | PBPR_RS17120 | -
anteisopentadecanoyl-CDPdiacylglycerol:sn-glycerol-3-phosphate 3-phosphatidyltransferase | Glycerol-3-phosphate + CDP-1,2-dianteisopentadecanoylglycerol ⇌ CMP + Dianteisopentadecanoylphosphatidylglycerophosphate | cytosol | 2.7.8.5 | PBPR_RS11340 | -
anteisopentadecanoyl-Phosphatidylglycerophosphate phosphohydrolase | H2O + Dianteisopentadecanoylphosphatidylglycerophosphate → Phosphate + H+ + Dianteisopentadecanoylphosphatidylglycerol | cytosol | 3.1.3.27 | PBPR_RS04065 or PBPR_RS09655 | -
anteisopentadecanoyl-Diacylglycerol kinase | ATP + 1,2-Dianteisopentadecanoyl-sn-glycerol ⇌ ADP + 1,2-dianteisopentadecanoyl-sn-glycerol 3-phosphate | cytosol | 2.7.1.107 | PBPR_RS19590 | -
12-methyl-tridecanoyl-ACP:[acyl-carrier-protein] transferase | CoA + 2 H+ + 12-methyl-tridecanoyl-ACP ⇌ fa1coa + ACP | cytosol | 2.3.1.0 | PBPR_RS06050 | -
isotetradecanoyl-1-acylglycerol-3-phosphate O-acyltransferase | fa1coa + 1-isotetradecanoyl-sn-glycerol 3-phosphate → CoA + H+ + 1,2-diisotetradecanoyl-sn-glycerol 3-phosphate | cytosol | 2.3.1.51 | PBPR_RS25975 and PBPR_RS02400 | -
isotetradecanoyl-phosphatidate cytidylyltransferase | CTP + 1,2-diisotetradecanoyl-sn-glycerol 3-phosphate ⇌ PPi + H+ + CDP-1,2-diisotetradecanoylglycerol | cytosol | 2.7.7.41 | PBPR_RS15075 | -
isotetradecanoyl-CDPdiacylglycerol-serine O-phosphatidyltransferase | L-Serine + CDP-1,2-diisotetradecanoylglycerol → CMP + 2 H+ + Diisotetradecanoylphosphatidylserine | cytosol | 2.7.8.8 | PBPR_RS17490 | -
isotetradecanoyl-phosphatidylserine decarboxylase | 2 H+ + Diisotetradecanoylphosphatidylserine ⇌ CO2 + Diisotetradecanoylphosphatidylethanolamine | cytosol | 4.1.1.65 | PBPR_RS17120 | -
isotetradecanoyl-CDPdiacylglycerol:sn-glycerol-3-phosphate 3-phosphatidyltransferase | Glycerol-3-phosphate + CDP-1,2-diisotetradecanoylglycerol ⇌ CMP + Diisotetradecanoylphosphatidylglycerophosphate | cytosol | 2.7.8.5 | PBPR_RS11340 | -
isotetradecanoyl-Phosphatidylglycerophosphate phosphohydrolase | H2O + Diisotetradecanoylphosphatidylglycerophosphate → Phosphate + H+ + Diisotetradecanoylphosphatidylglycerol | cytosol | 3.1.3.27 | PBPR_RS04065 or PBPR_RS09655 | -
isotetradecanoyl-Diacylglycerol kinase | ATP + 1,2-Diisotetradecanoyl-sn-glycerol ⇌ ADP + 1,2-diisotetradecanoyl-sn-glycerol 3-phosphate | cytosol | 2.7.1.107 | PBPR_RS19590 | -
isotetradecanoyl-glycerol-3-phosphate O-acyltransferase | Glycerol-3-phosphate + fa1coa → CoA + 1-isotetradecanoyl-sn-glycerol 3-phosphate | cytosol | 2.3.1.15 | PBPR_RS00840 or (PBPR_RS02240 and PBPR_RS06040) | -
15-methyl-hexa-decanoyl-ACP:[acyl-carrier-protein] transferase | CoA + 2 H+ + 15-methyl-hexa-decanoyl-ACP ⇌ fa11coa + ACP | cytosol | 2.3.1.0 | PBPR_RS06050 | -
isoheptadecanoyl-glycerol-3-phosphate O-acyltransferase | Glycerol-3-phosphate + fa11coa → CoA + 1-isoheptadecanoyl-sn-glycerol 3-phosphate | cytosol | 2.3.1.15 | PBPR_RS00840 or (PBPR_RS02240 and PBPR_RS06040) | -
isoheptadecanoyl-1-acylglycerol-3-phosphate O-acyltransferase | fa11coa + 1-isoheptadecanoyl-sn-glycerol 3-phosphate → CoA + H+ + 1,2-diisoheptadecanoyl-sn-glycerol 3-phosphate | cytosol | 2.3.1.51 | PBPR_RS02400 and PBPR_RS25975 | -
isoheptadecanoyl-Diacylglycerol kinase | ATP + 1,2-Diisoheptadecanoyl-sn-glycerol ⇌ ADP + 1,2-diisoheptadecanoyl-sn-glycerol 3-phosphate | cytosol | 2.7.1.107 | PBPR_RS19590 | -
isoheptadecanoyl-phosphatidate cytidylyltransferase | CTP + 1,2-diisoheptadecanoyl-sn-glycerol 3-phosphate ⇌ PPi + H+ + CDP-1,2-diisoheptadecanoylglycerol | cytosol | 2.7.7.41 | PBPR_RS15075 | -
isoheptadecanoyl-CDPdiacylglycerol-serine O-phosphatidyltransferase | L-Serine + CDP-1,2-diisoheptadecanoylglycerol → CMP + 2 H+ + Diisoheptadecanoylphosphatidylserine | cytosol | 2.7.8.8 | PBPR_RS17490 | -
isoheptadecanoyl-phosphatidylserine decarboxylase | 2 H+ + Diisoheptadecanoylphosphatidylserine ⇌ CO2 + Diisoheptadecanoylphosphatidylethanolamine | cytosol | 4.1.1.65 | PBPR_RS17120 | -
isoheptadecanoyl-CDPdiacylglycerol:sn-glycerol-3-phosphate 3-phosphatidyltransferase | Glycerol-3-phosphate + CDP-1,2-diisoheptadecanoylglycerol ⇌ CMP + Diisoheptadecanoylphosphatidylglycerophosphate | cytosol | 2.7.8.5 | PBPR_RS11340 | -
isoheptadecanoyl-Phosphatidylglycerophosphate phosphohydrolase | H2O + Diisoheptadecanoylphosphatidylglycerophosphate → Phosphate + H+ + Diisoheptadecanoylphosphatidylglycerol | cytosol | 3.1.3.27 | PBPR_RS04065 or PBPR_RS09655 | -
3-methylbutanoyl-CoA:[acyl-carrier-protein] transferase | Isovaleryl-CoA + ACP ⇌ CoA + H+ + isovaleryl-ACP | cytosol | 2.3.1.0 | PBPR_RS06050 | -
3-methylbutanoyl-ACP:malonyl-[acyl-carrier-protein] C-acyltransferase (decarboxylating) | Malonyl-acyl-carrierprotein- + isovaleryl-ACP → CO2 + ACP + 5-methyl-3-oxo-hexanoyl-ACP | cytosol | 2.3.1.0 | PBPR_RS06045 and PBPR_RS23515 and PBPR_RS06065 | -
5-methyl-3-oxo-hexanoyl-ACP:NADP+ oxidoreductase | NADPH + H+ + 5-methyl-3-oxo-hexanoyl-ACP ⇌ NADP + 5-methyl-3-hydroxy-hexanoyl-ACP | cytosol | 1.1.1.0 | PBPR_RS26330 and PBPR_RS06055 | -
5-methyl-3-hydroxy-hexanoyl-ACP hydro-lyase | 5-methyl-3-hydroxy-hexanoyl-ACP → H2O + 5-methyl-trans-hex-2-enoyl-ACP | cytosol | 4.2.1.0 | - | -
5-methyl-trans-hex-2-enoyl-ACP:NADP+ oxidoreductase (A-specific) | NADPH + H+ + 5-methyl-trans-hex-2-enoyl-ACP → NADP + 5-methyl-hexanoyl-ACP | cytosol | 1.3.1.0 | - | -
5-methyl-hexanoyl-ACP:malonyl-[acyl-carrier-protein] C-acyltransferase (decarboxylating) | Malonyl-acyl-carrierprotein- + 5-methyl-hexanoyl-ACP → CO2 + ACP + 7-methyl-3-oxo-octanoyl-ACP | cytosol | 2.3.1.0 | PBPR_RS06045 and PBPR_RS23515 and PBPR_RS06065 | -
7-methyl-3-oxo-octanoyl-ACP:NADP+ oxidoreductase | NADPH + H+ + 7-methyl-3-oxo-octanoyl-ACP ⇌ NADP + 7-methyl-3-hydroxy-octanoyl-ACP | cytosol | 1.1.1.0 | PBPR_RS26330 and PBPR_RS06055 | -
7-methyl-3-hydroxy-octanoyl-ACP hydro-lyase | 7-methyl-3-hydroxy-octanoyl-ACP → H2O + 7-methyl-trans-oct-2-enoyl-ACP | cytosol | 4.2.1.0 | - | -
7-methyl-trans-oct-2-enoyl-ACP:NADP+ oxidoreductase (A-specific) | NADPH + H+ + 7-methyl-trans-oct-2-enoyl-ACP → NADP + 7-methyl-octanoyl-ACP | cytosol | 1.3.1.0 | - | -
7-methyl-octanoyl-ACP:malonyl-[acyl-carrier-protein] C-acyltransferase (decarboxylating) | Malonyl-acyl-carrierprotein- + 7-methyl-octanoyl-ACP → CO2 + ACP + 9-methyl-3-oxo-decanoyl-ACP | cytosol | 2.3.1.0 | PBPR_RS06045 and PBPR_RS23515 and PBPR_RS06065 | -
9-methyl-3-oxo-decanoyl-ACP:NADP+ oxidoreductase | NADPH + H+ + 9-methyl-3-oxo-decanoyl-ACP ⇌ NADP + 9-methyl-3-hydroxy-decanoyl-ACP | cytosol | 1.1.1.0 | PBPR_RS26330 and PBPR_RS06055 | -
9-methyl-3-hydroxy-decanoyl-ACP hydro-lyase | 9-methyl-3-hydroxy-decanoyl-ACP → H2O + 9-methyl-trans-dec-2-enoyl-ACP | cytosol | 4.2.1.0 | - | -
9-methyl-trans-dec-2-enoyl-ACP:NAD+ oxidoreductase (A-specific) | NADH + H+ + 9-methyl-trans-dec-2-enoyl-ACP → NAD + 9-methyl-decanoyl-ACP | cytosol | 1.3.1.0 | - | -
9-methyl-decanoyl-ACP:malonyl-[acyl-carrier-protein] C-acyltransferase (decarboxylating) | Malonyl-acyl-carrierprotein- + 9-methyl-decanoyl-ACP → CO2 + ACP + 11-methyl-3-oxo-dodecanoyl-ACP | cytosol | 2.3.1.0 | PBPR_RS06045 and PBPR_RS23515 and PBPR_RS06065 | -
11-methyl-3-oxo-dodecanoyl-ACP:NADP+ oxidoreductase | NADPH + H+ + 11-methyl-3-oxo-dodecanoyl-ACP ⇌ NADP + 11-methyl-3-hydroxy-dodecanoyl-ACP | cytosol | 1.1.1.0 | PBPR_RS26330 and PBPR_RS06055 | -
11-methyl-3-hydroxy-dodecanoyl-ACP hydro-lyase | 11-methyl-3-hydroxy-dodecanoyl-ACP → H2O + 11-methyl-trans-dodec-2-enoyl-ACP | cytosol | 4.2.1.0 | - | -
11-methyl-trans-dodec-2-enoyl-ACP:NAD+ oxidoreductase (A-specific) | NADH + H+ + 11-methyl-trans-dodec-2-enoyl-ACP → NAD + 11-methyl-dodecanoyl-ACP | cytosol | 1.3.1.0 | - | -
11-methyl-dodecanoyl-ACP:malonyl-[acyl-carrier-protein] C-acyltransferase (decarboxylating) | Malonyl-acyl-carrierprotein- + 11-methyl-dodecanoyl-ACP → CO2 + ACP + 13-methyl-3-oxo-tetra-decanoyl-ACP | cytosol | 2.3.1.0 | PBPR_RS06045 and PBPR_RS23515 and PBPR_RS06065 | -
13-methyl-3-oxo-tetra-decanoyl-ACP:NADP+ oxidoreductase | NADPH + H+ + 13-methyl-3-oxo-tetra-decanoyl-ACP ⇌ NADP + 13-methyl-3-hydroxy-tetra-decanoyl-ACP | cytosol | 1.1.1.0 | PBPR_RS26330 and PBPR_RS06055 | -
13-methyl-3-hydroxy-tetra-decanoyl-ACP hydro-lyase | 13-methyl-3-hydroxy-tetra-decanoyl-ACP → H2O + 13-methyl-trans-tetra-dec-2-enoyl-ACP | cytosol | 4.2.1.0 | - | -
13-methyl-trans-tetra-dec-2-enoyl-ACP:NADP+ oxidoreductase (A-specific) | NADPH + H+ + 13-methyl-trans-tetra-dec-2-enoyl-ACP → NADP + 13-methyl-tetra-decanoyl-ACP | cytosol | 1.3.1.0 | - | -
13-methyl-tetra-decanoyl-ACP:malonyl-[acyl-carrier-protein] C-acyltransferase (decarboxylating) | Malonyl-acyl-carrierprotein- + 13-methyl-tetra-decanoyl-ACP → CO2 + ACP + 15-methyl-3-oxo-hexa-decanoyl-ACP | cytosol | 2.3.1.0 | PBPR_RS06045 and PBPR_RS23515 and PBPR_RS06065 | -
15-methyl-3-oxo-hexa-decanoyl-ACP:NADP+ oxidoreductase | NADPH + H+ + 15-methyl-3-oxo-hexa-decanoyl-ACP ⇌ NADP + 15-methyl-3-hydroxy-hexa-decanoyl-ACP | cytosol | 1.1.1.0 | PBPR_RS26330 and PBPR_RS06055 | -
15-methyl-3-hydroxy-hexa-decanoyl-ACP hydro-lyase | 15-methyl-3-hydroxy-hexa-decanoyl-ACP → H2O + 15-methyl-trans-hexa-dec-2-enoyl-ACP | cytosol | 4.2.1.0 | - | -
15-methyl-trans-hexa-dec-2-enoyl-ACP:NAD+ oxidoreductase (A-specific) | NADH + H+ + 15-methyl-trans-hexa-dec-2-enoyl-ACP → NAD + 15-methyl-hexa-decanoyl-ACP | cytosol | 1.3.1.0 | - | -
4-methyl-3-oxo-pentanoyl-ACP:NADP+ oxidoreductase | NADPH + H+ + 4-methyl-3-oxo-pentanoyl-ACP ⇌ NADP + 4-methyl-3-hydroxy-pentanoyl-ACP | cytosol | 1.1.1.0 | PBPR_RS26330 and PBPR_RS06055 | -
4-methyl-3-oxo-hexanoyl-ACP:NADP+ oxidoreductase | NADPH + H+ + 4-methyl-3-oxo-hexanoyl-ACP ⇌ NADP + 4-methyl-3-hydroxy-hexanoyl-ACP | cytosol | 1.1.1.0 | PBPR_RS26330 and PBPR_RS06055 | -
4-methyl-3-hydroxy-hexanoyl-ACP hydro-lyase | 4-methyl-3-hydroxy-hexanoyl-ACP → H2O + 4-methyl-trans-hex-2-enoyl-ACP | cytosol | 4.2.1.0 | - | -
4-methyl-trans-hex-2-enoyl-ACP:NADP+ oxidoreductase (A-specific) | NADPH + H+ + 4-methyl-trans-hex-2-enoyl-ACP → NADP + 4-methyl-hexanoyl-ACP | cytosol | 1.3.1.0 | - | -
4-methyl-hexanoyl-ACP:malonyl-[acyl-carrier-protein] C-acyltransferase (decarboxylating) | Malonyl-acyl-carrierprotein- + 4-methyl-hexanoyl-ACP → CO2 + ACP + 6-methyl-3-oxo-octanoyl-ACP | cytosol | 2.3.1.0 | PBPR_RS06045 and PBPR_RS23515 and PBPR_RS06065 | -
6-methyl-3-oxo-octanoyl-ACP:NADP+ oxidoreductase | NADPH + H+ + 6-methyl-3-oxo-octanoyl-ACP ⇌ NADP + 6-methyl-3-hydroxy-octanoyl-ACP | cytosol | 1.1.1.0 | PBPR_RS26330 and PBPR_RS06055 | -
6-methyl-3-hydroxy-octanoyl-ACP hydro-lyase | 6-methyl-3-hydroxy-octanoyl-ACP → H2O + 6-methyl-trans-oct-2-enoyl-ACP | cytosol | 4.2.1.0 | - | -
6-methyl-trans-oct-2-enoyl-ACP:NAD+ oxidoreductase (A-specific) | NADH + H+ + 6-methyl-trans-oct-2-enoyl-ACP → NAD + 6-methyl-octanoyl-ACP | cytosol | 1.3.1.0 | - | -
6-methyl-octanoyl-ACP:malonyl-[acyl-carrier-protein] C-acyltransferase (decarboxylating) | Malonyl-acyl-carrierprotein- + 6-methyl-octanoyl-ACP → CO2 + ACP + 8-methyl-3-oxo-decanoyl-ACP | cytosol | 2.3.1.0 | PBPR_RS06045 and PBPR_RS23515 and PBPR_RS06065 | -
8-methyl-3-oxo-decanoyl-ACP:NADP+ oxidoreductase | NADPH + H+ + 8-methyl-3-oxo-decanoyl-ACP ⇌ NADP + 8-methyl-3-hydroxy-decanoyl-ACP | cytosol | 1.1.1.0 | PBPR_RS26330 and PBPR_RS06055 | -
8-methyl-3-hydroxy-decanoyl-ACP hydro-lyase | 8-methyl-3-hydroxy-decanoyl-ACP → H2O + 8-methyl-trans-dec-2-enoyl-ACP | cytosol | 4.2.1.0 | - | -
8-methyl-trans-dec-2-enoyl-ACP:NAD+ oxidoreductase (A-specific) | NADH + H+ + 8-methyl-trans-dec-2-enoyl-ACP → NAD + 8-methyl-decanoyl-ACP | cytosol | 1.3.1.0 | - | -